Pentose phosphate pathway in Actinobacillus pleuropneumoniae serovar 7 str AP76
Subsystem of AGORA2 Actinobacillus pleuropneumoniae serovar 7 str AP76, a genome-scale metabolic model of Actinobacillus pleuropneumoniae serovar 7 str AP76, version 2.01. It holds 21 reactions and 26 genes.

- ATP + 2-deoxy-D-ribose -> 2-deoxy-D-ribose 5-phosphate(2-) + ADP + H+ in the cytosol. Deoxyribokinase (EC 2.7.1.15), encoded by APP7_RS09000 or rbsK.
- 2-deoxy-D-ribose 5-phosphate(2-) <-> Acetaldehyde + Glyceraldehyde 3-phosphate in the cytosol. 2-Deoxy-D-ribose-5-phosphate acetaldehyde-lyase (EC 4.1.2.4), encoded by APP7_RS05455 or WP_005599987.1.
- 2-Dehydro-3-deoxy-D-gluconate 6-phosphate <-> Glyceraldehyde 3-phosphate + Pyruvate in the cytosol. 2-dehydro-3-deoxy-D-gluconate-6-phosphate (EC 4.1.2.14), encoded by 537457.7.1097_1.peg.
- Glyceraldehyde 3-phosphate + Sedoheptulose 7-phosphate <-> D-Erythrose 4-phosphate + D-Fructose 6-phosphate in the cytosol. Transaldolase (EC 2.2.1.2), encoded by 537457.7.62_41.peg.
- Sedoheptulose 1,7-bisphosphate <-> Dihydroxyacetone phosphate + D-Erythrose 4-phosphate in the cytosol. Sedoheptulose 1,7-bisphosphate D-glyceraldehyde-3-phosphate-lyase (EC 4.1.2.13), encoded by APP7_RS06620.
- D-Erythrose 4-phosphate + D-xylulose 5-phosphate(2-) <-> D-Fructose 6-phosphate + Glyceraldehyde 3-phosphate in the cytosol. Transketolase (EC 2.2.1.1), encoded by 537457.7.1062_42.peg.
- H+ + Thiamine diphosphate + D-xylulose 5-phosphate(2-) <-> alpha,beta-Dihydroxyethyl-ThDP + Glyceraldehyde 3-phosphate in the cytosol. D-xylulose-5-phosphate:thiamin diphosphate glycolaldehydetransferase, encoded by dxs.
- alpha-D-Ribose 5-phosphate + D-xylulose 5-phosphate(2-) <-> Glyceraldehyde 3-phosphate + Sedoheptulose 7-phosphate in the cytosol. Transketolase (EC 2.2.1.1), encoded by 537457.7.1062_42.peg.
- ATP + Sedoheptulose 7-phosphate -> ADP + H+ + Sedoheptulose 1,7-bisphosphate in the cytosol. ATPSedoheptulose 7-phosphate 1-phosphotransferase (EC 2.7.1.11), encoded by APP7_RS06015.
- 2-Deoxy-D-ribose 1-phosphate <-> 2-deoxy-D-ribose 5-phosphate(2-) in the cytosol. 2-Deoxy-D-Ribose 1-Phosphate 1, 5-Phosphomutase Ec:5.4.2.7, encoded by APP7_RS03640.
- Gluconolactone + H2O <-> D-gluconate + H+ in the cytosol. D-Glucono-1,5-lactone lactonohydrolase (EC 3.1.1.17), encoded by WP_005598895.1 or APP7_RS08450.
- ATP + D-gluconate -> 6-Phospho-D-gluconate + ADP + H+ in the cytosol. gluconokinase (EC 2.7.1.12), encoded by APP7_RS08965 or APP7_RS08965.
- 6-Phospho-D-gluconate + NADP+ -> CO2 + NADPH + D-ribulose 5-phosphate(2-) in the cytosol. Phosphogluconate Dehydrogenase (EC 1.1.1.351, 1.1.1.44), encoded by 537457.7.1388_18.peg.
- D-ribulose 5-phosphate(2-) <-> D-xylulose 5-phosphate(2-) in the cytosol. Ribulose 5-Phosphate 3-Epimerase (EC 5.1.3.1), encoded by (APP7_RS09955 or WP_005613376.1) or (WP_005605355.1 or APP7_RS07600).
- D-Glucose 6-phosphate + NADP+ -> 6-phospho-D-glucono-1,5-lactone + H+ + NADPH in the cytosol. glucose 6-phosphate dehydrogenase, encoded by APP7_RS06970 or WP_005601875.1.
- 6-phospho-D-glucono-1,5-lactone + H2O -> 6-Phospho-D-gluconate + H+ in the cytosol. 6-Phosphogluconolactonase (EC 3.1.1.31), encoded by 537457.7.1392_31.peg.
- Sedoheptulose + ATP <-> Sedoheptulose 1-phosphate + ADP + H+ in the cytosol. ATP:Sedoheptulose 1-Phosphotransferase (EC 2.7.1.3), encoded by APP7_RS08120.
- alpha-D-Ribose 1-phosphate <-> alpha-D-Ribose 5-phosphate in the cytosol. Phosphopentomutase (EC 5.4.2.-, 5.4.2.2, 5.4.2.7), encoded by APP7_RS03640.
- ATP + alpha-D-Ribose 5-phosphate <-> AMP + H+ + 5-Phospho-alpha-D-ribose 1-diphosphate in the cytosol. Phosphoribosylpyrophosphate Synthetase (EC 2.7.6.1), encoded by APP7_RS04265 or DRF63_RS04140.
- ATP + D-ribose -> ADP + H+ + alpha-D-Ribose 5-phosphate in the cytosol. Ribokinase (EC 2.7.1.15), encoded by APP7_RS09000 or rbsK.
- ATP + D-xylulose -> ADP + H+ + D-xylulose 5-phosphate(2-) in the cytosol. Xylulokinase (EC 2.7.1.17), encoded by APP7_RS10435.

Genes: APP7_RS09000, rbsK, APP7_RS05455, WP_005599987.1, 537457.7.1097_1.peg, APP7_RS06620, WP_005598895.1, APP7_RS08450, APP7_RS06970, WP_005601875.1, 537457.7.1388_18.peg, APP7_RS08965, APP7_RS08120, APP7_RS06015, 537457.7.1392_31.peg, APP7_RS03640, APP7_RS04265, DRF63_RS04140, APP7_RS09955, WP_005613376.1, WP_005605355.1, APP7_RS07600, 537457.7.62_41.peg, dxs, 537457.7.1062_42.peg, APP7_RS10435